Pathway: RNA polymerase - Neisseria meningitidis 8013 (serogroup C)
KEGG pathway nmt03020
Organism: Neisseria meningitidis 8013 (serogroup C) (Prokaryotes > Bacteria > Betaproteobacteria > Neisseria)
Genes are placed on KEGG's reference pathway by orthology. The organism may not use every step.
Class: Genetic Information Processing > Transcription

[Genes]
* rpoB (NMV_0143): DNA-directed RNA polymerase beta chain (RNAP beta subunit; transcriptase beta chain; RNA polymerase beta subunit) [K03043; EC 2.7.7.6]
* rpoC (NMV_0144): DNA-directed RNA polymerase beta' chain (RNAP beta' subunit; transcriptase beta' chain; RNA polymerase beta' subunit) [K03046; EC 2.7.7.6]
* rpoA (NMV_0182): DNA-directed RNA polymerase alpha chain (RNAP alpha subunit; transcriptase alpha chain; RNA polymerase alpha subunit) [K03040; EC 2.7.7.6]
* rpoZ (NMV_0714): DNA-directed RNA polymerase omega chain (RNAP omega subunit; transcriptase omega chain; RNA polymerase omega subunit) [K03060; EC 2.7.7.6]
